A KEGG organism pathway
Organism: Gelria sp. Kuro-4 (Prokaryotes > Bacteria > Clostridia > Gelria)
Genes are placed on KEGG's reference pathway by orthology. The organism may not use every step.
Only part of this genome's gene assignments is listed here.

[Reaction sequence 1]
(1) Acetyl-[acyl-carrier protein] + Malonyl-[acyl-carrier protein] => Acetoacetyl-[acp]. Acetyl-[acyl-carrier protein] + Malonyl-[acyl-carrier protein] <=> Acetoacetyl-[acp] + CO2 + Acyl-carrier protein (R04355, EC 2.3.1.179). Catalysed by 3-oxoacyl-[acyl-carrier-protein] synthase II: kuro4_15620.
(2) Acetoacetyl-[acp] => (3R)-3-Hydroxybutanoyl-[acyl-carrier protein]. (3R)-3-Hydroxybutanoyl-[acyl-carrier protein] + NADP+ <=> Acetoacetyl-[acp] + NADPH + H+ (R04533, EC 1.1.1.100). Catalysed by 3-oxoacyl-[acyl-carrier protein] reductase: fabG (kuro4_02880), kuro4_15600, kuro4_27380.
(3) (3R)-3-Hydroxybutanoyl-[acyl-carrier protein] => But-2-enoyl-[acyl-carrier protein]. (3R)-3-Hydroxybutanoyl-[acyl-carrier protein] <=> But-2-enoyl-[acyl-carrier protein] + H2O (R04428, EC 4.2.1.59). Catalysed by 3-hydroxyacyl-[acyl-carrier-protein] dehydratase: fabZ (kuro4_09070).
(4) But-2-enoyl-[acyl-carrier protein] => Butyryl-[acp]. Butyryl-[acp] + NAD+ <=> But-2-enoyl-[acyl-carrier protein] + NADH + H+ (R04429, EC 1.3.1.9). Catalysed by enoyl-[acyl-carrier protein] reductase II: kuro4_15580.
(5) Butyryl-[acp] + Malonyl-[acyl-carrier protein] => 3-Oxohexanoyl-[acp]. Butyryl-[acp] + Malonyl-[acyl-carrier protein] <=> 3-Oxohexanoyl-[acp] + CO2 + Acyl-carrier protein (R04952, EC 2.3.1.179). Catalysed by 3-oxoacyl-[acyl-carrier-protein] synthase II: kuro4_15620.
(6) 3-Oxohexanoyl-[acp] => (3R)-3-Hydroxyhexanoyl-[acyl-carrier protein]. (3R)-3-Hydroxyhexanoyl-[acyl-carrier protein] + NADP+ <=> 3-Oxohexanoyl-[acp] + NADPH + H+ (R04953, EC 1.1.1.100). Catalysed by 3-oxoacyl-[acyl-carrier protein] reductase: fabG, kuro4_15600, kuro4_27380.
(7) (3R)-3-Hydroxyhexanoyl-[acyl-carrier protein] => trans-Hex-2-enoyl-[acp]. (3R)-3-Hydroxyhexanoyl-[acyl-carrier protein] <=> trans-Hex-2-enoyl-[acp] + H2O (R04954, EC 4.2.1.59). Catalysed by 3-hydroxyacyl-[acyl-carrier-protein] dehydratase: fabZ.
(8) trans-Hex-2-enoyl-[acp] => Hexanoyl-[acp]. Hexanoyl-[acp] + NAD+ <=> trans-Hex-2-enoyl-[acp] + NADH + H+ (R04955, EC 1.3.1.9). Catalysed by enoyl-[acyl-carrier protein] reductase II: kuro4_15580.
(9) Hexanoyl-[acp] + Malonyl-[acyl-carrier protein] => 3-Oxooctanoyl-[acp]. Hexanoyl-[acp] + Malonyl-[acyl-carrier protein] <=> 3-Oxooctanoyl-[acp] + CO2 + Acyl-carrier protein (R04957, EC 2.3.1.179). Catalysed by 3-oxoacyl-[acyl-carrier-protein] synthase II: kuro4_15620.
(10) 3-Oxooctanoyl-[acp] => (3R)-3-Hydroxyoctanoyl-[acyl-carrier protein]. (3R)-3-Hydroxyoctanoyl-[acyl-carrier protein] + NADP+ <=> 3-Oxooctanoyl-[acp] + NADPH + H+ (R04536, EC 1.1.1.100). Catalysed by 3-oxoacyl-[acyl-carrier protein] reductase: fabG, kuro4_15600, kuro4_27380.
(11) (3R)-3-Hydroxyoctanoyl-[acyl-carrier protein] => trans-Oct-2-enoyl-[acp]. (3R)-3-Hydroxyoctanoyl-[acyl-carrier protein] <=> trans-Oct-2-enoyl-[acp] + H2O (R04537, EC 4.2.1.59). Catalysed by 3-hydroxyacyl-[acyl-carrier-protein] dehydratase: fabZ.
(12) trans-Oct-2-enoyl-[acp] => Octanoyl-[acp]. Octanoyl-[acp] + NAD+ <=> trans-Oct-2-enoyl-[acp] + NADH + H+ (R04958, EC 1.3.1.9). Catalysed by enoyl-[acyl-carrier protein] reductase II: kuro4_15580.
(13) Octanoyl-[acp] + Malonyl-[acyl-carrier protein] => 3-Oxodecanoyl-[acp]. Octanoyl-[acp] + Malonyl-[acyl-carrier protein] <=> 3-Oxodecanoyl-[acp] + CO2 + Acyl-carrier protein (R04960, EC 2.3.1.179). Catalysed by 3-oxoacyl-[acyl-carrier-protein] synthase II: kuro4_15620.
(14) 3-Oxodecanoyl-[acp] => (3R)-3-Hydroxydecanoyl-[acyl-carrier protein]. (3R)-3-Hydroxydecanoyl-[acyl-carrier protein] + NADP+ <=> 3-Oxodecanoyl-[acp] + NADPH (R04534, EC 1.1.1.100). Catalysed by 3-oxoacyl-[acyl-carrier protein] reductase: fabG, kuro4_15600, kuro4_27380.
(15) (3R)-3-Hydroxydecanoyl-[acyl-carrier protein] => trans-Dec-2-enoyl-[acp]. (3R)-3-Hydroxydecanoyl-[acyl-carrier protein] <=> trans-Dec-2-enoyl-[acp] + H2O (R04535, EC 4.2.1.59). Catalysed by 3-hydroxyacyl-[acyl-carrier-protein] dehydratase: fabZ.
(16) trans-Dec-2-enoyl-[acp] => Decanoyl-[acp]. Decanoyl-[acp] + NAD+ <=> trans-Dec-2-enoyl-[acp] + NADH + H+ (R04961, EC 1.3.1.9). Catalysed by enoyl-[acyl-carrier protein] reductase II: kuro4_15580.
(17) Decanoyl-[acp] + Malonyl-[acyl-carrier protein] => 3-Oxododecanoyl-[acp]. Decanoyl-[acp] + Malonyl-[acyl-carrier protein] <=> 3-Oxododecanoyl-[acp] + CO2 + Acyl-carrier protein (R04963, EC 2.3.1.179). Catalysed by 3-oxoacyl-[acyl-carrier-protein] synthase II: kuro4_15620.
(18) 3-Oxododecanoyl-[acp] => (3R)-3-Hydroxydodecanoyl-[acyl-carrier protein]. (3R)-3-Hydroxydodecanoyl-[acyl-carrier protein] + NADP+ <=> 3-Oxododecanoyl-[acp] + NADPH + H+ (R04964, EC 1.1.1.100). Catalysed by 3-oxoacyl-[acyl-carrier protein] reductase: fabG, kuro4_15600, kuro4_27380.
(19) (3R)-3-Hydroxydodecanoyl-[acyl-carrier protein] => trans-Dodec-2-enoyl-[acp]. (3R)-3-Hydroxydodecanoyl-[acyl-carrier protein] <=> trans-Dodec-2-enoyl-[acp] + H2O (R04965, EC 4.2.1.59). Catalysed by 3-hydroxyacyl-[acyl-carrier-protein] dehydratase: fabZ.
(20) trans-Dodec-2-enoyl-[acp] => Dodecanoyl-[acyl-carrier protein]. Dodecanoyl-[acyl-carrier protein] + NAD+ <=> trans-Dodec-2-enoyl-[acp] + NADH + H+ (R04724, EC 1.3.1.9). Catalysed by enoyl-[acyl-carrier protein] reductase II: kuro4_15580.
(21) Dodecanoyl-[acyl-carrier protein] + Malonyl-[acyl-carrier protein] => 3-Oxotetradecanoyl-[acp]. Dodecanoyl-[acyl-carrier protein] + Malonyl-[acyl-carrier protein] <=> 3-Oxotetradecanoyl-[acp] + CO2 + Acyl-carrier protein (R04726, EC 2.3.1.179). Catalysed by 3-oxoacyl-[acyl-carrier-protein] synthase II: kuro4_15620.
(22) 3-Oxotetradecanoyl-[acp] => (3R)-3-Hydroxytetradecanoyl-[acyl-carrier protein]. (3R)-3-Hydroxytetradecanoyl-[acyl-carrier protein] + NADP+ <=> 3-Oxotetradecanoyl-[acp] + NADPH + H+ (R04566, EC 1.1.1.100). Catalysed by 3-oxoacyl-[acyl-carrier protein] reductase: fabG, kuro4_15600, kuro4_27380.
(23) (3R)-3-Hydroxytetradecanoyl-[acyl-carrier protein] => trans-Tetradec-2-enoyl-[acp]. (3R)-3-Hydroxytetradecanoyl-[acyl-carrier protein] <=> trans-Tetradec-2-enoyl-[acp] + H2O (R04568, EC 4.2.1.59). Catalysed by 3-hydroxyacyl-[acyl-carrier-protein] dehydratase: fabZ.
(24) trans-Tetradec-2-enoyl-[acp] => Tetradecanoyl-[acp]. Tetradecanoyl-[acp] + NAD+ <=> trans-Tetradec-2-enoyl-[acp] + NADH + H+ (R04966, EC 1.3.1.9). Catalysed by enoyl-[acyl-carrier protein] reductase II: kuro4_15580.
(25) Tetradecanoyl-[acp] + Malonyl-[acyl-carrier protein] => 3-Oxohexadecanoyl-[acp]. Tetradecanoyl-[acp] + Malonyl-[acyl-carrier protein] <=> 3-Oxohexadecanoyl-[acp] + CO2 + Acyl-carrier protein (R04968, EC 2.3.1.179). Catalysed by 3-oxoacyl-[acyl-carrier-protein] synthase II: kuro4_15620.
(26) 3-Oxohexadecanoyl-[acp] => (3R)-3-Hydroxypalmitoyl-[acyl-carrier protein]. (3R)-3-Hydroxypalmitoyl-[acyl-carrier protein] + NADP+ <=> 3-Oxohexadecanoyl-[acp] + NADPH + H+ (R04543, EC 1.1.1.100). Catalysed by 3-oxoacyl-[acyl-carrier protein] reductase: fabG, kuro4_15600, kuro4_27380.
(27) (3R)-3-Hydroxypalmitoyl-[acyl-carrier protein] => trans-Hexadec-2-enoyl-[acp]. (3R)-3-Hydroxypalmitoyl-[acyl-carrier protein] <=> trans-Hexadec-2-enoyl-[acp] + H2O (R04544, EC 4.2.1.59). Catalysed by 3-hydroxyacyl-[acyl-carrier-protein] dehydratase: fabZ.
(28) trans-Hexadec-2-enoyl-[acp] => Hexadecanoyl-[acp]. Hexadecanoyl-[acp] + NAD+ <=> trans-Hexadec-2-enoyl-[acp] + NADH + H+ (R04969, EC 1.3.1.9). Catalysed by enoyl-[acyl-carrier protein] reductase II: kuro4_15580.

[Reaction sequence 2 (genes listed for only part of it)]
(1) Acetyl-CoA => Malonyl-CoA. Reaction R00742.
(2) Malonyl-CoA => Malonyl-[acyl-carrier protein]. Malonyl-CoA + Acyl-carrier protein <=> CoA + Malonyl-[acyl-carrier protein] (R01626, EC 2.3.1.39). Catalysed by [acyl-carrier-protein] S-malonyltransferase: fabD (kuro4_15590).
(3) From the substrate of step 1: Acetyl-CoA => Acetyl-[acyl-carrier protein]. Reaction R01624.
(4) Acetyl-[acyl-carrier protein] + Malonyl-[acyl-carrier protein] => Acetoacetyl-[acp]. Reaction R04355 (kuro4_15620), as in step 1 of reaction sequence 1.
Alternative to steps 3-4: Acetyl-CoA + Malonyl-[acyl-carrier protein] => Acetoacetyl-[acp]. Acetyl-CoA + Malonyl-[acyl-carrier protein] <=> Acetoacetyl-[acp] + CoA + CO2 (R10707, EC 2.3.1.180). Catalysed by 3-oxoacyl-[acyl-carrier-protein] synthase III: fabH_1 (kuro4_15570), fabH_2 (kuro4_21320).

[Further reactions]
Hexanoyl-CoA => trans-Hex-2-enoyl-CoA. Hexanoyl-CoA + FAD <=> trans-Hex-2-enoyl-CoA + FADH2 (R04751, EC 1.3.8.1). Catalysed by butyryl-CoA dehydrogenase: kuro4_13050, kuro4_15400.
Butanoyl-CoA <=> Crotonoyl-CoA. Butanoyl-CoA + FAD <=> FADH2 + Crotonoyl-CoA (R01175, EC 1.3.8.1). Catalysed by butyryl-CoA dehydrogenase: kuro4_13050, kuro4_15400.
Hexadecanoyl-[acp] => 3-Oxostearoyl-[acp]. Hexadecanoyl-[acp] + Malonyl-[acyl-carrier protein] <=> 3-Oxostearoyl-[acp] + Acyl-carrier protein + CO2 (R07762, EC 2.3.1.179). Catalysed by 3-oxoacyl-[acyl-carrier-protein] synthase II: kuro4_15620.
3-Oxostearoyl-[acp] => (3R)-3-Hydroxyoctadecanoyl-[acyl-carrier protein]. 3-Oxostearoyl-[acp] + NADPH + H+ <=> (3R)-3-Hydroxyoctadecanoyl-[acyl-carrier protein] + NADP+ (R07763, EC 1.1.1.100). Catalysed by 3-oxoacyl-[acyl-carrier protein] reductase: fabG, kuro4_15600, kuro4_27380.
(3R)-3-Hydroxyoctadecanoyl-[acyl-carrier protein] => (2E)-Octadecenoyl-[acp]. (3R)-3-Hydroxyoctadecanoyl-[acyl-carrier protein] <=> (2E)-Octadecenoyl-[acp] + H2O (R07764, EC 2.3.1.-, 4.2.1.-). Catalysed by 3-hydroxyacyl-[acyl-carrier-protein] dehydratase: fabZ.
(2E)-Octadecenoyl-[acp] => Octadecanoyl-[acyl-carrier protein]. (2E)-Octadecenoyl-[acp] + NADH + H+ <=> Octadecanoyl-[acyl-carrier protein] + NAD+ (R07765, EC 1.3.1.9). Catalysed by enoyl-[acyl-carrier protein] reductase II: kuro4_15580.

This pathway is Fatty acid metabolism - Gelria sp. Kuro-4.
KEGG pathway gek01212
Class: Pathway map

[Modules complete in this genome]
Fatty acid biosynthesis, elongation (M00083)
